Steroid biosynthesis in Ligilactobacillus ruminis
Subsystem of Lactobacillus ruminis strain PEL66 (Tjmoutinho/Lactobacillus), a genome-scale metabolic model of Ligilactobacillus ruminis. It holds 4 reactions and 1 gene.
The model file names no subsystems; reactions are grouped by the subsystem or pathway that their identifiers have in BiGG, VMH, KEGG or MetaCyc, so a group may be only a fragment of its pathway.

- S-Adenosyl-L-methionine + Cycloartenol ⇌ S-Adenosyl-homocysteine + H+ + 24-Methylenecycloartanol in the cytosol. rxn07312 (EC 2.1.1.41), encoded by 1623_._16_._peg_._1302.
- S-Adenosyl-L-methionine + Zymosterol ⇌ S-Adenosyl-homocysteine + H+ + Fecosterol in the cytosol. S-Adenosyl-L-methionine:zymosterol C-methyltransferase (EC 2.1.1.41), encoded by 1623_._16_._peg_._1302.
- Lanosterol → Squalene 2,3-oxide in the cytosol. (S)-2,3-Epoxysqualene mutase (cyclizing, lanosterol-forming) (EC 5.4.99.7), no gene assigned.
- H2O + NADP + Squalene 2,3-oxide → NADPH + O2 + H+ + Supraene in the cytosol. squalene,NADPH:oxygen oxidoreductase (2,3-epoxidizing) (EC 1.14.13.132, 1.14.99.7), no gene assigned.